28110.68 (emmamglass/ProbioticsAndWomensHealth): Histidine metabolism
Organism: Francisella philomiragia
12 reactions and 12 genes.
The model file names no subsystems; reactions are grouped by the subsystem or pathway that their identifiers have in BiGG, VMH, KEGG or MetaCyc, so a group may be only a fragment of its pathway.
The model names genes by KEGG entries, such as rsa:RSal33209_1322. These are probably homologs, not this organism's own genes.

1. 4,5-Dihydro-4-oxo-5-imidazolepropanoate hydro-lyase (rxn02085_c), EC 4.2.1.49
   4-Imidazolone-5-propanoate ⇌ Urocanate + H2O  (cytosol)
   Genes: rsa:RSal33209_1322

2. Imidazole acetaldehyde:NAD+ oxidoreductase (rxn32516_c), EC 1.2.1.3
   Imidazole acetaldehyde + H2O + NAD ⇌ 4-Imidazoleacetate + NADH + 2 H+  (cytosol)
   Genes: fpt:BZ13_353

3. Phosphoribosyladenosine Triphosphate:Pyrophosphate Phosphoribosyltransferase (rxn19213_c), EC 2.4.2.17
   ATP + PRPP → PPi + H+ + Phosphoribosyl-ATP  (cytosol)
   Genes: fpi:BF30_240

4. Phosphoribosyl-Atp Pyrophosphatase (rxn19898_c), EC 3.6.1.31
   Phosphoribosyl-ATP + H2O → Phosphoribosyl-AMP + PPi + 2 H+  (cytosol)
   Genes: vff:VITFI_CDS0187 or fpz:LA55_1297

5. 1-(5-phospho-D-ribosyl)-AMP 1,6-hydrolase (rxn30697_c), EC 3.5.4.19
   H2O + Phosphoribosyl-AMP ⇌ phosphoribosylformiminoaicar-phosphate  (cytosol)
   Genes: vff:VITFI_CDS0187 or fpz:LA55_1297

6. 1-(5-Phosphoribosyl)-5-[(5-Phosphoribosylamino)Methylideneamino]Imidazole-4-Carboxamide Ketol-Isomerase (rxn20608_c), EC 5.3.1.16
   phosphoribosylformiminoaicar-phosphate ⇌ phosphoribulosylformimino-AICAR-phosphate  (cytosol)
   Genes: fmi:F0R74_04440

7. GLUTAMIDOTRANS-RXN (rxn19830_c), EC 2.4.2.-, 4.1.3.-, 4.3.2.10
   L-Glutamine + phosphoribulosylformimino-AICAR-phosphate → D-erythro-imidazol-glycerol-phosphate + L-Glutamate + H+ + AICAR  (cytosol)
   Genes: rsy:RSUY_05230 or fpt:BZ13_42 or fpz:LA55_1298

8. 5-Amino-2-oxopentanoate:2-oxoglutarate aminotransferase (rxn38148_c), EC 2.6.1.9
   imidazole acetol-phosphate + L-Glutamate ⇌ L-histidinol-phosphate + 2-Oxoglutarate  (cytosol)
   Genes: fph:Fphi_0067

9. HISTIDPHOS-RXN (rxn30698_c), EC 3.1.3.15
   H2O + L-histidinol-phosphate → Phosphate + L-Histidinol  (cytosol)
   Genes: fpj:LA02_1559

10. Histidinol dehydrogenase (rxn19896_c), EC 1.1.1.23
   L-Histidinol + NAD ⇌ NADH + H+ + L-Histidinal  (cytosol)
   Genes: frt:F7308_1178

11. Histidinal dehydrogenase (rxn19892_c), EC 1.1.1.23
   L-Histidinal + H2O + NAD ⇌ L-Histidine + NADH + 2 H+  (cytosol)
   Genes: frt:F7308_1178

12. D-erythro-1-(Imidazol-4-yl)glycerol 3-phosphate hydro-lyase (rxn30708_c), EC 4.2.1.19
   D-erythro-imidazol-glycerol-phosphate → H2O + imidazole acetol-phosphate  (cytosol)
   Genes: fpj:LA02_1559

Genes: frt:F7308_1178, fmi:F0R74_04440, rsy:RSUY_05230, fpt:BZ13_42, fpz:LA55_1298, fph:Fphi_0067, rsa:RSal33209_1322, vff:VITFI_CDS0187, fpz:LA55_1297, fpt:BZ13_353, fpj:LA02_1559, fpi:BF30_240